One subsystem of Bacillus subtilis subsp. subtilis str. 168 SEED model (ModelSEED/ProjectNotebooks), a genome-scale metabolic model of Bacillus subtilis subsp. subtilis str. 168: 9 reactions and 6 genes.
The model file names no subsystems; reactions are grouped by the subsystem or pathway that their identifiers have in BiGG, VMH, KEGG or MetaCyc, so a group may be only a fragment of its pathway.

1. 3,4-Dihydroxy-2-butanone 4-phosphate synthase, EC 4.1.99.12
   D-Ribulose5-phosphate -> Formate + H+ + 3-4-dihydroxy-2-butanone4-phosphate  (cytosol)
   Genes: peg.2330

2. 6,7-Dimethyl-8-(1-D-ribityl)lumazine:6,7-dimethyl-8-(1-D-ribityl), EC 2.5.1.9
   4--1-D-Ribitylamino-5-aminouracil + 3-4-dihydroxy-2-butanone4-phosphate -> 2 H2O + Phosphate + H+ + 6-7-Dimethyl-8--1-D-ribityllumazine  (cytosol)
   Genes: peg.2331 and peg.2329

3. 6,7-Dimethyl-8-(1-D-ribityl)lumazine:6,7-dimethyl-8-(1-D-ribityl), EC 2.5.1.9
   2 6-7-Dimethyl-8--1-D-ribityllumazine -> Riboflavin + 4--1-D-Ribitylamino-5-aminouracil  (cytosol)
   Genes: peg.2331 and peg.2329

4. ATP:riboflavin 5'-phosphotransferase, EC 2.7.1.26
   ATP + Riboflavin -> ADP + FMN  (cytosol)
   Genes: (peg.1670) or (peg.2933)

5. ATP:FMN adenylyltransferase, EC 2.7.7.2
   ATP + FMN <-> PPi + FAD  (cytosol)
   Genes: peg.1670

6. GTP 7,8-8,9-dihydrolase (pyrophosphate-forming), EC 3.5.4.25
   3 H2O + GTP -> PPi + Formate + H+ + 2,5-Diamino-6-(5'-phosphoribosylamino)-4-pyrimidineone  (cytosol)
   Genes: peg.2330

7. 2,5-Diamino-6-hydroxy-4-(5-phosphoribosylamino)-pyrimidine, EC 3.5.4.26
   H2O + H+ + 2,5-Diamino-6-(5'-phosphoribosylamino)-4-pyrimidineone -> NH3 + 5-Amino-6--5-phosphoribosylaminouracil  (cytosol)
   Genes: peg.2332

8. 5-amino-6-(5-phosphoribitylamino)uracil:NADP+ 1'-oxidoreductase, EC 1.1.1.193
   NADPH + H+ + 5-Amino-6--5-phosphoribosylaminouracil -> NADP + 5-Amino-6--5-phosphoribitylaminouracil  (cytosol)
   Genes: peg.2332

9. pyrimidine phosphatase, EC 3.1.3.-
   H2O + 5-Amino-6--5-phosphoribitylaminouracil -> Phosphate + H+ + 4--1-D-Ribitylamino-5-aminouracil  (cytosol)
   Genes: unknown gene

Subsystem: Riboflavin metabolism